Metabolic pathways - Nomia melanderi (Alkali bee) (part 7 of 9)
KEGG pathway nmea01100
Organism: Nomia melanderi (Alkali bee) (Eukaryotes > Animals > Insects > Hymenoptera)
Derived from the reference map by orthology, which does not show that the pathway is active here.

Further reactions:
myo-Inositol + CDP-diacylglycerol <=> 1-Phosphatidyl-D-myo-inositol. CDP-diacylglycerol + myo-Inositol <=> CMP + 1-Phosphatidyl-D-myo-inositol (R01802, EC 2.7.8.11). Catalysed by CDP-diacylglycerol--inositol 3-phosphatidyltransferase: Pis (116429623).
1-Phosphatidyl-D-myo-inositol <=> 1-Phosphatidyl-1D-myo-inositol 3-phosphate. ATP + 1-Phosphatidyl-D-myo-inositol <=> ADP + 1-Phosphatidyl-1D-myo-inositol 3-phosphate (R03362, EC 2.7.1.137, 2.7.1.154). Catalysed by phosphatidylinositol 3-kinase: Pi3K59F (116428705); phosphatidylinositol-4-phosphate 3-kinase: Pi3K68D (116425435).
1-Phosphatidyl-D-myo-inositol <=> 1-Phosphatidyl-1D-myo-inositol 3-phosphate. 1-Phosphatidyl-1D-myo-inositol 3-phosphate + H2O <=> 1-Phosphatidyl-D-myo-inositol + Orthophosphate (R03363, EC 3.1.3.67). Catalysed by phosphatidylinositol-3,4,5-trisphosphate 3-phosphatase and dual-specificity protein phosphatase PTEN: Pten (116434891).
1-Phosphatidyl-D-myo-inositol <=> 1-Phosphatidyl-1D-myo-inositol 4-phosphate. 1-Phosphatidyl-1D-myo-inositol 4-phosphate + H2O <=> 1-Phosphatidyl-D-myo-inositol + Orthophosphate (R11680, EC 3.1.3.-). Catalysed by phosphatidylinositol 4-phosphatase: Sac1 (116431306); phosphatidylinositol 4-phosphatase: sp3 (116432304).
1-Phosphatidyl-1D-myo-inositol 4-phosphate <=> 1-Phosphatidyl-D-myo-inositol 4,5-bisphosphate. 1-Phosphatidyl-D-myo-inositol 4,5-bisphosphate + H2O <=> 1-Phosphatidyl-1D-myo-inositol 4-phosphate + Orthophosphate (R04404, EC 3.1.3.36). Catalysed by inositol polyphosphate 5-phosphatase INPP5B/F: Ocrl (116424340); inositol polyphosphate 5-phosphatase INPP5E: INPP5E (116431203); synaptojanin: Synj (116429962).
1-Phosphatidyl-1D-myo-inositol 4-phosphate <=> 1-Phosphatidyl-1D-myo-inositol 3,4-bisphosphate. ATP + 1-Phosphatidyl-1D-myo-inositol 4-phosphate <=> ADP + 1-Phosphatidyl-1D-myo-inositol 3,4-bisphosphate (R05795, EC 2.7.1.154). Catalysed by phosphatidylinositol-4-phosphate 3-kinase: Pi3K68D.
1-Phosphatidyl-1D-myo-inositol 3,4-bisphosphate <=> 1-Phosphatidyl-1D-myo-inositol 3-phosphate. 1-Phosphatidyl-1D-myo-inositol 3,4-bisphosphate + H2O <=> 1-Phosphatidyl-1D-myo-inositol 3-phosphate + Orthophosphate (R07299, EC 3.1.3.66). Catalysed by inositol polyphosphate-4-phosphatase: 116425167.
(GlcN)1 (Ino(acyl)-P)1 (Man)4 (EtN)1 (P)1 <=> (GlcN)1 (Ino(acyl)-P)1 (Man)4 (EtN)2 (P)2. Phosphatidylethanolamine + G00140 <=> 1,2-Diacyl-sn-glycerol + G00141 (R05923, EC 2.7.-.-). Catalysed by GPI ethanolamine phosphate transferase 2/3 subunit F: PIG-F; GPI ethanolamine phosphate transferase 3 subunit O: PIG-O.
(GlcN)1 (Ino(acyl)-P)1 (Man)4 (EtN)2 (P)2 <=> (GlcN)1 (Ino(acyl)-P)1 (Man)4 (EtN)3 (P)3. Phosphatidylethanolamine + G00141 <=> 1,2-Diacyl-sn-glycerol + G00151 (R05924, EC 2.7.-.-). Catalysed by GPI ethanolamine phosphate transferase 2/3 subunit F: PIG-F; ethanolamine phosphate transferase 2 subunit G: PIG-G.
2-Polyprenyl-6-methoxyphenol <=> 2-Polyprenyl-6-methoxy-1,4-benzoquinone. 2-Polyprenyl-6-methoxyphenol + Oxygen <=> 2-Polyprenyl-6-methoxy-1,4-benzoquinone + H2O (R08773, EC 1.14.13.-). Catalysed by 4-hydroxy-3-polyprenylbenzoate 5-hydroxylase / 2-methoxy-6-polyprenylphenol 4-hydroxylase: Coq6.
2-Polyprenyl-6-methoxy-1,4-benzoquinone <=> 2-Polyprenyl-3-methyl-6-methoxy-1,4-benzoquinone. 2-Polyprenyl-6-methoxy-1,4-benzoquinone + S-Adenosyl-L-methionine <=> 2-Polyprenyl-3-methyl-6-methoxy-1,4-benzoquinone + S-Adenosyl-L-homocysteine (R08774). Catalysed by 2-methoxy-6-polyprenyl-1,4-benzoquinol methylase: Coq5.
2-Polyprenyl-3-methyl-6-methoxy-1,4-benzoquinone <=> 2-Polyprenyl-3-methyl-5-hydroxy-6-methoxy-1,4-benzoquinone. 2-Polyprenyl-3-methyl-6-methoxy-1,4-benzoquinone + Reduced acceptor + Oxygen <=> 2-Polyprenyl-3-methyl-5-hydroxy-6-methoxy-1,4-benzoquinone + Acceptor + H2O (R08775, EC 1.14.13.-). Catalysed by 3-demethoxyubiquinol 3-hydroxylase: Coq7.
L-Homocysteine <=> L-Methionine. S-Methyl-L-methionine + L-Homocysteine <=> 2 L-Methionine (R11063, EC 2.1.1.10). Catalysed by homocysteine S-methyltransferase: 116425293, 116425294.
Sucrose <=> D-Glucose + D-Fructose. Sucrose + H2O <=> D-Fructose + D-Glucose (R00801, EC 3.2.1.20). Catalysed by alpha-glucosidase: 116428681, 116428682, Hbg2 (116429841), 116432395; lysosomal alpha-glucosidase: 116428120.
alpha,alpha-Trehalose <=> D-Glucose. alpha,alpha-Trehalose + H2O <=> 2 D-Glucose (R00010, EC 3.2.1.28). Catalysed by alpha,alpha-trehalase: 116427563, 116429265.
UDP-glucose <=> alpha,alpha'-Trehalose 6-phosphate. UDP-glucose + alpha-D-Glucose 6-phosphate <=> UDP + alpha,alpha'-Trehalose 6-phosphate (R02737, EC 2.4.1.15). Catalysed by trehalose 6-phosphate synthase/phosphatase: Tps1 (116429776).
alpha,alpha'-Trehalose 6-phosphate <=> alpha,alpha-Trehalose. alpha,alpha'-Trehalose 6-phosphate + H2O <=> alpha,alpha-Trehalose + Orthophosphate (R02778, EC 3.1.3.12). Catalysed by trehalose 6-phosphate synthase/phosphatase: Tps1.
Cellulose <=> Cellodextrin. Cellulose + H2O <=> Cellulose + Cellodextrin (R11307, EC 3.2.1.4). Catalysed by endoglucanase: 116429796.
Cellodextrin <=> Cellobiose (R11308, EC 3.2.1.4). Catalysed by endoglucanase: 116429796.
UDP-glucuronate <=> D-Glucuronate. UDP-glucuronate + H2O <=> UDP + D-Glucuronate (R08615, EC 2.4.1.17). Catalysed by glucuronosyltransferase: 116425035, 116425206, 116425479, 116425480, 116425481, 116427780, 116428737, 116428812, 116428813, 116428822, 116428823, 116431255, 116431335, 116433332.
D-Glucuronolactone <=> D-Glucarate. D-Glucuronolactone + NAD+ + 2 H2O <=> D-Glucarate + NADH + H+ (R02957, EC 1.2.1.3). Catalysed by aldehyde dehydrogenase (NAD+): Aldh, 116435209; aldehyde dehydrogenase family 7 member A1: Aldh7A1.
L-Arabitol <=> L-Arabinose. L-Arabitol + NAD+ <=> L-Arabinose + NADH + H+ (R01758, EC 1.1.1.21). Catalysed by aldehyde reductase: 116431559, 116431577.
L-Arabitol <=> L-Arabinose. L-Arabitol + NADP+ <=> L-Arabinose + NADPH + H+ (R01759, EC 1.1.1.21). Catalysed by aldehyde reductase: 116431559, 116431577.
(GlcNAc)3 (Man)3 (Asn)1 <=> (GlcNAc)3 (LFuc)1 (Man)3 (Asn)1. GDP-L-fucose + G00014 <=> GDP + G10770 (R09319, EC 2.4.1.68). Catalysed by glycoprotein 6-alpha-L-fucosyltransferase: FucT6.
(Gal)1 (GlcNAc)3 (LFuc)1 (Man)3 (Asn)1 <=> (Gal)1 (GlcNAc)2 (LFuc)1 (Man)3 (Asn)1. G13057 + H2O <=> N-Acetyl-D-glucosamine + G13058 (R09323, EC 3.2.1.52). Catalysed by hexosaminidase: 116427153, 116433170.
(Gal)1 (GlcNAc)2 (LFuc)1 (Man)3 (Asn)1 <=> (Gal)1 (GlcNAc)2 (LFuc)2 (Man)3 (Asn)1. GDP-L-fucose + G13058 <=> GDP + G13059 (R09324, EC 2.4.1.-). Catalysed by alpha-1,3-fucosyltransferase: FucTC (116433334).
(GlcNAc)3 (LFuc)1 (Man)3 (Asn)1 <=> (GlcNAc)3 (LFuc)2 (Man)3. GDP-L-fucose + G10770 <=> GDP + G05477 (R11318, EC 2.4.1.214). Catalysed by glycoprotein 3-alpha-L-fucosyltransferase: FucTA (116427819).
(GlcNAc)3 (LFuc)2 (Man)3 <=> (GlcNAc)2 (LFuc)2 (Man)3 (Asn)1. G05477 + H2O <=> G10920 + N-Acetyl-D-glucosamine (R11317, EC 3.2.1.52). Catalysed by beta-hexosaminidase Fdl: fdl (116431597).
(GlcNAc)4 (Man)3 (Xyl)1 (Asn)1 <=> (GlcNAc)4 (LFuc)1 (Man)3 (Xyl)1 (Asn)1. GDP-L-fucose + G00179 <=> GDP + G13056 (R09318, EC 2.4.1.214). Catalysed by glycoprotein 3-alpha-L-fucosyltransferase: FucTA.
Indole-3-acetaldehyde <=> Indole-3-acetate. Indole-3-acetaldehyde + NAD+ + H2O <=> Indole-3-acetate + NADH + H+ (R02678, EC 1.2.1.3). Catalysed by aldehyde dehydrogenase (NAD+): Aldh, 116435209; aldehyde dehydrogenase family 7 member A1: Aldh7A1.
3,4-Dihydroxyphenylacetaldehyde <=> 3,4-Dihydroxyphenylacetate. 3,4-Dihydroxyphenylacetaldehyde + NAD+ + H2O <=> 3,4-Dihydroxyphenylacetate + NADH + H+ (R03300, EC 1.2.1.5). Catalysed by aldehyde dehydrogenase (NAD(P)+): Aldh-III.
3,4-Dihydroxyphenylacetaldehyde <=> 3,4-Dihydroxyphenylacetate. 3,4-Dihydroxyphenylacetaldehyde + NADP+ + H2O <=> 3,4-Dihydroxyphenylacetate + NADPH + H+ (R03302, EC 1.2.1.5). Catalysed by aldehyde dehydrogenase (NAD(P)+): Aldh-III.
Formylanthranilate <=> Anthranilate. Formylanthranilate + H2O <=> Formate + Anthranilate (R00988, EC 3.5.1.9). Catalysed by arylformamidase: KFase.
L-Kynurenine <=> 4-(2-Aminophenyl)-2,4-dioxobutanoate. L-Kynurenine + 2-Oxoglutarate <=> 4-(2-Aminophenyl)-2,4-dioxobutanoate + L-Glutamate (R01956, EC 2.6.1.7). Catalysed by kynurenine---oxoglutarate transaminase / cysteine-S-conjugate beta-lyase / glutamine---phenylpyruvate transaminase: Kyat; kynurenine/2-aminoadipate aminotransferase: 116426614, 116426615, 116426908.
3-Hydroxyanthranilate <=> Cinnavalininate. 2 3-Hydroxyanthranilate + 4 Oxygen <=> Cinnavalininate + 2 Superoxide + 2 Hydrogen peroxide + 2 H+ (R02670, EC 1.11.1.6). Catalysed by catalase: Cat.
Nicotinate D-ribonucleotide <=> Nicotinate. Nicotinate D-ribonucleotide + Diphosphate + ADP + Orthophosphate <=> Nicotinate + 5-Phospho-alpha-D-ribose 1-diphosphate + ATP + H2O + H+ (R01724, EC 6.3.4.21). Catalysed by nicotinate phosphoribosyltransferase: Naprt (116433645).
Nicotinate D-ribonucleotide <=> Nicotinate D-ribonucleoside. Nicotinate D-ribonucleotide + H2O <=> Nicotinate D-ribonucleoside + Orthophosphate (R03346, EC 3.1.3.5). Catalysed by 5'-nucleotidase: Nt5b; 5'-nucleotidase: 116426969.
Nicotinate D-ribonucleoside <=> Nicotinate. Nicotinate D-ribonucleoside + Orthophosphate <=> Nicotinate + alpha-D-Ribose 1-phosphate + H+ (R02295, EC 2.4.2.1). Catalysed by purine-nucleoside phosphorylase: 116424115.
Nicotinate D-ribonucleotide <=> Nicotinate D-ribonucleoside. Nicotinate D-ribonucleotide + ADP <=> Nicotinate D-ribonucleoside + ATP (R03347, EC 2.7.1.173). Catalysed by nicotinamide/nicotinate riboside kinase: Nrk1 (116430188).
NAD+ <=> Nicotinamide. NAD+ + H2O <=> Nicotinamide + ADP-ribose (R00102, EC 3.2.2.6). Catalysed by NAD(+) hydrolase SARM1: Sarm (116432159).
NAD+ <=> NADP+. ATP + NAD+ <=> ADP + NADP+ (R00104, EC 2.7.1.23). Catalysed by NAD+ kinase: 116424721, 116427098.
NAD+ <=> Nicotinamide. NAD+ + Histone N6-acetyl-L-lysine + H2O <=> Nicotinamide + Histone-L-lysine + O-Acetyl-ADP-ribose + H+ (R10633, EC 2.3.1.286). Catalysed by NAD-dependent protein deacetylase sirtuin 1: Sirt1 (116432393); NAD-dependent protein deacetylase sirtuin 2: Sirt2 (116433654); NAD-dependent protein deacetylase/lipoamidase sirtuin 4: Sirt4 (116426803); NAD-dependent protein deacetylase sirtuin 5: 116427007; NAD-dependent protein deacetylase sirtuin 6: Sirt6 (116432194); NAD-dependent protein deacetylase sirtuin 7: Sirt7 (116433033).
NAD+ <=> Nicotinamide. NAD+ + Protein N6-acetyl-L-lysine + H2O <=> Nicotinamide + Protein lysine + O-Acetyl-ADP-ribose + H+ (R10634, EC 2.3.1.286). Catalysed by NAD-dependent protein deacetylase sirtuin 1: Sirt1; NAD-dependent protein deacetylase sirtuin 2: Sirt2; NAD-dependent protein deacetylase/lipoamidase sirtuin 4: Sirt4; NAD-dependent protein deacetylase sirtuin 5: 116427007; NAD-dependent protein deacetylase sirtuin 6: Sirt6; NAD-dependent protein deacetylase sirtuin 7: Sirt7.
dGDP <=> dGTP. dGTP + Pyruvate <=> dGDP + Phosphoenolpyruvate (R01858, EC 2.7.1.40). Catalysed by pyruvate kinase: 116427774, 116427775.
dGDP <=> dGMP. ATP + dGMP <=> ADP + dGDP (R02090, EC 2.7.4.8). Catalysed by guanylate kinase: 116423916.
dCDP <=> dCMP. ATP + dCMP <=> ADP + dCDP (R01665, EC 2.7.4.14). Catalysed by UMP-CMP kinase: Dak1.
Links Enzyme N6-(lipoyl)lysine + 4-Methyl-2-oxopentanoate and [Dihydrolipoyllysine-residue (2-methylpropanoyl)transferase] S-(3-methylbutanoyl)dihydrolipoyllysine. 4-Methyl-2-oxopentanoate + Enzyme N6-(lipoyl)lysine <=> [Dihydrolipoyllysine-residue (2-methylpropanoyl)transferase] S-(3-methylbutanoyl)dihydrolipoyllysine + CO2 (R01702, EC 1.2.4.4). Catalysed by 2-oxoisovalerate dehydrogenase E1 component subunit alpha: BckdhA; 2-oxoisovalerate dehydrogenase E1 component subunit beta: BckdhB.
L-Arginine <=> N(omega)-Hydroxyarginine. L-Arginine + Oxygen + NADPH + H+ <=> N(omega)-Hydroxyarginine + NADP+ + H2O (R00558, EC 1.14.13.39). Catalysed by nitric-oxide synthase, brain: Nos (116434882).
N(omega)-Hydroxyarginine <=> Nitric oxide. NADPH + 2 N(omega)-Hydroxyarginine + 2 Oxygen + H+ <=> NADP+ + 2 Nitric oxide + 2 L-Citrulline + 2 H2O (R00111, EC 1.14.13.39). Catalysed by nitric-oxide synthase, brain: Nos.
4-Aminobutanoate <=> Homocarnosine. Homocarnosine + H2O <=> 4-Aminobutanoate + L-Histidine (R01992, EC 3.4.13.18). Catalysed by cytosolic nonspecific dipeptidase: Cndp2.
D-Arginine <=> 5-Guanidino-2-oxopentanoate. D-Arginine + H2O + Oxygen <=> 5-Guanidino-2-oxopentanoate + Ammonia + Hydrogen peroxide (R02923, EC 1.4.3.3). Catalysed by D-amino-acid oxidase: 116430153.
L-Citrulline <=> L-Arginine. 2 L-Arginine + 4 Oxygen + 3 NADPH + 3 H+ <=> 2 Nitric oxide + 2 L-Citrulline + 3 NADP+ + 4 H2O (R00557, EC 1.14.13.39). Catalysed by nitric-oxide synthase, brain: Nos.
Pyridoxal phosphate <=> Pyridoxamine phosphate. Pyridoxamine phosphate + H2O + Oxygen <=> Pyridoxal phosphate + Ammonia + Hydrogen peroxide (R00277, EC 1.4.3.5). Catalysed by pyridoxamine 5'-phosphate oxidase: 116428447, 116428635.
Pyridoxamine phosphate <=> Pyridoxamine. ATP + Pyridoxamine <=> ADP + Pyridoxamine phosphate (R02493, EC 2.7.1.35). Catalysed by pyridoxine kinase: Pdxk.
Pyridoxamine phosphate <=> Pyridoxamine. Pyridoxamine + Orthophosphate <=> Pyridoxamine phosphate + H2O (R02494, EC 3.1.3.74). Catalysed by pyridoxal phosphate phosphatase PHOSPHO2: 116430312.
D-Gluconic acid <=> D-Glucono-1,5-lactone. D-Glucono-1,5-lactone + H2O <=> D-Gluconic acid (R01519, EC 3.1.1.17). Catalysed by gluconolactonase: 116425964.
D-Glucono-1,5-lactone <=> D-Glucose. D-Glucose + Quinone <=> D-Glucono-1,5-lactone + Hydroquinone (R00305, EC 1.1.5.9). Catalysed by glucose 1-dehydrogenase (FAD, quinone): 116429399, 116429400, 116429403, 116429404, 116429405, 116429406, 116429620, 116433064, 116433065.
Androstenedione <=> 5alpha-Androstane-3,17-dione. 5alpha-Androstane-3,17-dione + NADP+ <=> Androstenedione + NADPH + H+ (R10242, EC 1.3.1.22). Catalysed by 3-oxo-5-alpha-steroid 4-dehydrogenase 3 / polyprenol reductase: 116428930, 116428935.
Androsterone <=> Androsterone glucuronide. Androsterone + UDP-glucuronate <=> Androsterone glucuronide + UDP (R02478, EC 2.4.1.17). Catalysed by glucuronosyltransferase: 116425035, 116425206, 116425479, 116425480, 116425481, 116427780, 116428737, 116428812, 116428813, 116428822, 116428823, 116431255, 116431335, 116433332.
Estrone <=> Estradiol-17beta. Estradiol-17beta + NAD+ <=> Estrone + NADH + H+ (R02352, EC 1.1.1.62). Catalysed by 17beta-estradiol 17-dehydrogenase / very-long-chain 3-oxoacyl-CoA reductase: 116430374; 17beta-estradiol 17-dehydrogenase / 3alpha(17beta)-hydroxysteroid dehydrogenase (NAD+) / 3-oxoacyl-[acyl-carrier protein] reductase alpha subunit: 116434831.
Estriol <=> 16alpha-Hydroxyestrone. Estriol + NAD+ <=> 16alpha-Hydroxyestrone + NADH + H+ (R04681, EC 1.1.1.62). Catalysed by 17beta-estradiol 17-dehydrogenase / very-long-chain 3-oxoacyl-CoA reductase: 116430374; 17beta-estradiol 17-dehydrogenase / 3alpha(17beta)-hydroxysteroid dehydrogenase (NAD+) / 3-oxoacyl-[acyl-carrier protein] reductase alpha subunit: 116434831.
Estriol <=> 16alpha-Hydroxyestrone. Estriol + NADP+ <=> 16alpha-Hydroxyestrone + NADPH + H+ (R04682, EC 1.1.1.62). Catalysed by 17beta-estradiol 17-dehydrogenase / very-long-chain 3-oxoacyl-CoA reductase: 116430374; 17beta-estradiol 17-dehydrogenase / 3alpha(17beta)-hydroxysteroid dehydrogenase (NAD+) / 3-oxoacyl-[acyl-carrier protein] reductase alpha subunit: 116434831.
Estrone <=> Estradiol-17beta. Estradiol-17beta + NADP+ <=> Estrone + NADPH + H+ (R02353, EC 1.1.1.62). Catalysed by 17beta-estradiol 17-dehydrogenase / very-long-chain 3-oxoacyl-CoA reductase: 116430374; 17beta-estradiol 17-dehydrogenase / 3alpha(17beta)-hydroxysteroid dehydrogenase (NAD+) / 3-oxoacyl-[acyl-carrier protein] reductase alpha subunit: 116434831.
Thymidine <=> dTMP. ATP + Thymidine <=> ADP + dTMP (R01567, EC 2.7.1.145). Catalysed by deoxynucleoside kinase: dnk.
Thymidine <=> dTMP. dTMP + H2O <=> Thymidine + Orthophosphate (R01569, EC 3.1.3.5, 3.1.3.89). Catalysed by 5'-nucleotidase: Nt5b; 5'-deoxynucleotidase: 116430895; 5'-nucleotidase: 116426969.
Biotin <=> Biotinyl-5'-AMP. ATP + Biotin <=> Diphosphate + Biotinyl-5'-AMP (R01074, EC 6.3.4.10, 6.3.4.11, 6.3.4.15, 6.3.4.9). Catalysed by biotin---protein ligase: Hcs (116427632).
Biotinyl-5'-AMP <=> Holo-[carboxylase]. Biotinyl-5'-AMP + Apo-[carboxylase] <=> AMP + Holo-[carboxylase] (R05145, EC 6.3.4.10, 6.3.4.11, 6.3.4.15, 6.3.4.9). Catalysed by biotin---protein ligase: Hcs.
HCO3- <=> CO2. HCO3- + H+ <=> CO2 + H2O (R10092, EC 4.2.1.1). Catalysed by carbonic anhydrase: 116425651, 116426793, CAH1 (116427321), 116429244, 116429289, 116434983; carbonic anhydrase: CAHbeta (116426258); carbonic anhydrase 4: 116425606, 116429290.
Starch <=> Dextrin. Starch <=> Dextrin + Maltose (R02112, EC 3.2.1.1). Catalysed by alpha-amylase: 116428642.
Maltodextrin <=> Maltose. Maltodextrin + H2O <=> Maltose (R11262, EC 3.2.1.1). Catalysed by alpha-amylase: 116428642.
Maltose <=> D-Glucose. Maltose + H2O <=> 2 D-Glucose (R00028, EC 3.2.1.20). Catalysed by alpha-glucosidase: 116428681, 116428682, Hbg2, 116432395; lysosomal alpha-glucosidase: 116428120.
S-Adenosyl-L-homocysteine <=> S-Adenosyl-L-methionine. S-Adenosyl-L-methionine + Glycine <=> S-Adenosyl-L-homocysteine + Sarcosine (R00367, EC 2.1.1.20). Catalysed by glycine N-methyltransferase: Gnmt (116434800).
6-Pyruvoyltetrahydropterin <=> 6-Lactoyl-5,6,7,8-tetrahydropterin. 6-Lactoyl-5,6,7,8-tetrahydropterin + NADP+ <=> 6-Pyruvoyltetrahydropterin + NADPH + H+ (R04285, EC 1.1.1.184, 1.1.1.21). Catalysed by aldehyde reductase: 116431559, 116431577; carbonyl reductase 1: 116424066.
6-Lactoyl-5,6,7,8-tetrahydropterin <=> Tetrahydrobiopterin. Tetrahydrobiopterin + NADP+ <=> 6-Lactoyl-5,6,7,8-tetrahydropterin + NADPH + H+ (R01813, EC 1.1.1.153). Catalysed by sepiapterin reductase: 116432667.
Tetrahydrobiopterin <=> Dihydrobiopterin. Dihydrobiopterin + NADH + H+ <=> Tetrahydrobiopterin + NAD+ (R01793, EC 1.5.1.34). Catalysed by dihydropteridine reductase: Dhpr (116433389).
7,8-Dihydrobiopterin <=> Sepiapterin. 7,8-Dihydrobiopterin + NADP+ <=> Sepiapterin + NADPH + H+ (R02975, EC 1.1.1.153, 1.1.1.184). Catalysed by sepiapterin reductase: 116432667; carbonyl reductase 1: 116424066.
Tetrahydrobiopterin <=> Dihydrobiopterin. Dihydrobiopterin + NADPH + H+ <=> Tetrahydrobiopterin + NADP+ (R01794, EC 1.5.1.34). Catalysed by dihydropteridine reductase: Dhpr.
Tetrahydrobiopterin <=> 4a-Hydroxytetrahydrobiopterin. L-Phenylalanine + Tetrahydrobiopterin + Oxygen <=> L-Tyrosine + 4a-Hydroxytetrahydrobiopterin (R07211, EC 1.14.16.1). Catalysed by phenylalanine-4-hydroxylase: Hn.
4a-Hydroxytetrahydrobiopterin <=> Dihydrobiopterin. 4a-Hydroxytetrahydrobiopterin <=> Dihydrobiopterin + H2O (R04734, EC 4.2.1.96). Catalysed by 4a-hydroxytetrahydrobiopterin dehydratase: Pcd (116423992).
Tetrahydrobiopterin <=> 4a-Hydroxytetrahydrobiopterin. L-Tyrosine + Tetrahydrobiopterin + Oxygen <=> 3,4-Dihydroxy-L-phenylalanine + 4a-Hydroxytetrahydrobiopterin (R07212, EC 1.14.16.2). Catalysed by tyrosine 3-monooxygenase: ple.
Tetrahydrobiopterin <=> 4a-Hydroxytetrahydrobiopterin. L-Tryptophan + Tetrahydrobiopterin + Oxygen <=> 5-Hydroxy-L-tryptophan + 4a-Hydroxytetrahydrobiopterin (R07213, EC 1.14.16.4). Catalysed by tryptophan 5-monooxygenase: Trhn.
Tetrahydrobiopterin <=> 6-(1'-Hydroxy-2'-oxopropyl)-tetrahydropterin. Tetrahydrobiopterin + NADP+ <=> 6-(1'-Hydroxy-2'-oxopropyl)-tetrahydropterin + NADPH + H+ (R11764, EC 1.1.1.21). Catalysed by aldehyde reductase: 116431559, 116431577.
6-(1'-Hydroxy-2'-oxopropyl)-tetrahydropterin <=> 6-Pyruvoyltetrahydropterin. 6-(1'-Hydroxy-2'-oxopropyl)-tetrahydropterin + NADP+ <=> 6-Pyruvoyltetrahydropterin + NADPH + H+ (R11763, EC 1.1.1.153). Catalysed by sepiapterin reductase: 116432667.
Tetrahydrobiopterin <=> 7,8-Dihydrobiopterin. Tetrahydrobiopterin + NADP+ <=> 7,8-Dihydrobiopterin + NADPH + H+ (R11765, EC 1.5.1.3). Catalysed by dihydrofolate reductase: Dhfr.
N-Acetylneuraminate <=> N-Acetyl-D-mannosamine. N-Acetylneuraminate <=> N-Acetyl-D-mannosamine + Pyruvate (R01811, EC 4.1.3.3). Catalysed by N-acetylneuraminate lyase: 116427827.
Very-long-chain acyl-CoA <=> Very-long-chain trans-2,3-dehydroacyl-CoA. Very-long-chain acyl-CoA + NADP+ <=> Very-long-chain trans-2,3-dehydroacyl-CoA + NADPH + H+ (R10828, EC 1.3.1.93). Catalysed by very-long-chain enoyl-CoA reductase: 116427316.
Sphinganine <=> Sphinganine 1-phosphate. ATP + Sphinganine <=> ADP + Sphinganine 1-phosphate (R02976, EC 2.7.1.91). Catalysed by sphingosine kinase: Sk2.
Sphinganine 1-phosphate <=> Ethanolamine phosphate. Sphinganine 1-phosphate <=> Ethanolamine phosphate + Hexadecanal (R02464, EC 4.1.2.27). Catalysed by sphinganine-1-phosphate aldolase: Sply.
Sphinganine <=> Dihydroceramide. Dihydroceramide + H2O <=> Fatty acid + Sphinganine (R06518, EC 3.5.1.23). Catalysed by neutral ceramidase: CDase.
Sphinganine <=> Sphinganine 1-phosphate. Sphinganine 1-phosphate + H2O <=> Sphinganine + Orthophosphate (R06520, EC 3.1.3.4). Catalysed by phospholipid phosphatase: wun, 116433258; sphingosine-1-phosphate phosphatase 1: 116432611.
Phytosphingosine <=> Phytoceramide. Phytoceramide + H2O <=> Fatty acid + Phytosphingosine (R06528, EC 3.5.1.23). Catalysed by neutral ceramidase: CDase.
N-Acylsphingosine <=> Ceramide 1-phosphate. ATP + N-Acylsphingosine <=> ADP + Ceramide 1-phosphate (R01495, EC 2.7.1.138). Catalysed by ceramide kinase: Cerk (116433615).
N-Acylsphingosine <=> Sphingosine. Acyl-CoA + Sphingosine <=> CoA + N-Acylsphingosine (R01496, EC 2.3.1.291). Catalysed by sphingoid base N-palmitoyltransferase: schlank.
Sphingosine <=> Sphingosine 1-phosphate. Sphingosine 1-phosphate + H2O <=> Sphingosine + Orthophosphate (R06521, EC 3.1.3.4). Catalysed by phospholipid phosphatase: wun, 116433258; sphingosine-1-phosphate phosphatase 1: 116432611.
N-Acylsphingosine <=> Glucosylceramide. Glucosylceramide + H2O <=> D-Glucose + N-Acylsphingosine (R01498, EC 3.2.1.45). Catalysed by glucosylceramidase: 116429693, 116429710, 116429821, 116429822.
N-Acylsphingosine <=> Sphingomyelin. Sphingomyelin + H2O <=> N-Acylsphingosine + Choline phosphate (R02541, EC 3.1.4.12). Catalysed by sphingomyelin phosphodiesterase: 116433303; sphingomyelin phosphodiesterase 2: nSMase (116430360); sphingomyelin phosphodiesterase 4: 116434899.
N-Acylsphingosine <=> Ceramide 1-phosphate. Ceramide 1-phosphate + H2O <=> N-Acylsphingosine + Orthophosphate (R06522, EC 3.1.3.4). Catalysed by phospholipid phosphatase: wun, 116433258; sphingosine-1-phosphate phosphatase 1: 116432611.
N-Acylsphingosine <=> Sphingomyelin. N-Acylsphingosine + Phosphatidylcholine <=> Sphingomyelin + 1,2-Diacyl-sn-glycerol (R08969, EC 2.7.8.27). Catalysed by sphingomyelin synthase / ceramide phosphoethanolamine synthase / phosphatidylethanolamine phospholipase C: 116432833.
S-(Hydroxymethyl)glutathione <=> S-Formylglutathione. S-(Hydroxymethyl)glutathione + NAD+ <=> S-Formylglutathione + NADH + H+ (R06983, EC 1.1.1.284). Catalysed by S-(hydroxymethyl)glutathione dehydrogenase / alcohol dehydrogenase: Fdh.
(GlcNAc)2 (Man)5 (Asn)1 <=> (GlcNAc)3 (Man)5 (Asn)1. UDP-N-acetyl-D-glucosamine + G00012 <=> UDP + G00013 (R05983, EC 2.4.1.101). Catalysed by alpha-1,3-mannosyl-glycoprotein beta-1,2-N-acetylglucosaminyltransferase: Mgat1 (116433046).
(GalNAc)2 (GlcA)1 (S)2 <=> DWA-2. G12336 + H2O <=> DWA-2 + N-Acetylgalactosamine 4-sulfate (R07825, EC 3.2.1.35). Catalysed by hyaluronoglucosaminidase: 116427063.
Molybdoenzyme molybdenum cofactor <=> Thio-molybdenum cofactor. Molybdoenzyme molybdenum cofactor + L-Cysteine + Reduced acceptor + H+ <=> Thio-molybdenum cofactor + L-Alanine + H2O + Acceptor (R11583, EC 2.8.1.9). Catalysed by molybdenum cofactor sulfurtransferase: mal (116429487).
3-Methoxy-4-hydroxyphenylacetaldehyde <=> Homovanillate. 3-Methoxy-4-hydroxyphenylacetaldehyde + NAD+ + H2O <=> Homovanillate + NADH + H+ (R04888, EC 1.2.1.5). Catalysed by aldehyde dehydrogenase (NAD(P)+): Aldh-III.
3-Methoxy-4-hydroxyphenylacetaldehyde <=> Homovanillate. 3-Methoxy-4-hydroxyphenylacetaldehyde + NADP+ + H2O <=> Homovanillate + NADPH + H+ (R04889, EC 1.2.1.5). Catalysed by aldehyde dehydrogenase (NAD(P)+): Aldh-III.
gamma-L-Glutamyl-L-cysteine <=> 5-Oxoproline + L-Cysteine (R02743, EC 4.3.2.9). Catalysed by gamma-glutamylcyclotransferase: 116425686.
5-Oxoproline <=> L-Glutamate. ATP + 5-Oxoproline + 2 H2O <=> ADP + Orthophosphate + L-Glutamate (R00251, EC 3.5.2.9). Catalysed by 5-oxoprolinase (ATP-hydrolysing): 116431238.
Propanoate <=> Propanoyl-CoA. ATP + Propanoate + CoA <=> AMP + Diphosphate + Propanoyl-CoA (R00925, EC 6.2.1.1, 6.2.1.17). Catalysed by acetyl-CoA synthetase: AcCoAS; propionyl-CoA synthetase: 116435137.
D-myo-Inositol 1,4,5-trisphosphate <=> 1D-myo-Inositol 1,4-bisphosphate. D-myo-Inositol 1,4,5-trisphosphate + H2O <=> 1D-myo-Inositol 1,4-bisphosphate + Orthophosphate (R03394, EC 3.1.3.56). Catalysed by inositol polyphosphate 5-phosphatase INPP5A: 5PtaseI; inositol polyphosphate 5-phosphatase INPP5J/K: 116435192.
1D-myo-Inositol 1,4-bisphosphate <=> myo-Inositol 4-phosphate. 1D-myo-Inositol 1,4-bisphosphate + H2O <=> myo-Inositol 4-phosphate + Orthophosphate (R03393, EC 3.1.3.57). Catalysed by inositol polyphosphate 1-phosphatase: Ipp.
myo-Inositol 4-phosphate <=> myo-Inositol. myo-Inositol 4-phosphate + H2O <=> myo-Inositol + Orthophosphate (R01186, EC 3.1.3.25). Catalysed by myo-inositol-1(or 4)-monophosphatase: 116424151, 116425300, 116425301, 116425302; inositol-phosphate phosphatase / L-galactose 1-phosphate phosphatase: 116425303.
D-myo-Inositol 1,4,5-trisphosphate <=> 1D-myo-Inositol 1,3,4,5-tetrakisphosphate. 1D-myo-Inositol 1,3,4,5-tetrakisphosphate + H2O <=> D-myo-Inositol 1,4,5-trisphosphate + Orthophosphate (R03434, EC 3.1.3.62). Catalysed by multiple inositol-polyphosphate phosphatase / 2,3-bisphosphoglycerate 3-phosphatase: 116428953, 116429027, 116432183.
1D-myo-Inositol 1,3,4,5-tetrakisphosphate <=> 1D-myo-Inositol 1,3,4-trisphosphate. ATP + 1D-myo-Inositol 1,3,4-trisphosphate <=> ADP + 1D-myo-Inositol 1,3,4,5-tetrakisphosphate (R03428, EC 2.7.1.159). Catalysed by inositol-1,3,4-trisphosphate 5/6-kinase / inositol-tetrakisphosphate 1-kinase: 116426113.
D-myo-Inositol 1,4,5-trisphosphate <=> 1D-myo-Inositol 1,4,5,6-tetrakisphosphate. ATP + D-myo-Inositol 1,4,5-trisphosphate <=> ADP + 1D-myo-Inositol 1,4,5,6-tetrakisphosphate (R05800, EC 2.7.1.151). Catalysed by inositol-polyphosphate multikinase: Ipk2.
1D-myo-Inositol 1,4,5,6-tetrakisphosphate <=> 1D-myo-Inositol 1,3,4,5,6-pentakisphosphate. ATP + 1D-myo-Inositol 1,4,5,6-tetrakisphosphate <=> ADP + 1D-myo-Inositol 1,3,4,5,6-pentakisphosphate (R05801, EC 2.7.1.151). Catalysed by inositol-polyphosphate multikinase: Ipk2.
4-Aminobutyraldehyde <=> 4-Aminobutanoate. 4-Aminobutyraldehyde + NADP+ + H2O <=> 4-Aminobutanoate + NADPH + H+ (R01986, EC 1.2.1.3). Catalysed by aldehyde dehydrogenase (NAD+): Aldh, 116435209; aldehyde dehydrogenase family 7 member A1: Aldh7A1.
4-Aminobutyraldehyde <=> 4-Aminobutanoate. 4-Aminobutyraldehyde + NAD+ + H2O <=> 4-Aminobutanoate + NADH + H+ (R02549, EC 1.2.1.3). Catalysed by aldehyde dehydrogenase (NAD+): Aldh, 116435209; aldehyde dehydrogenase family 7 member A1: Aldh7A1.
Spermidine <=> Spermine. S-Adenosylmethioninamine + Spermidine <=> 5'-Methylthioadenosine + Spermine (R02869, EC 2.5.1.22). Catalysed by spermine synthase: Sms (116429087).
5-Hydroxy-N-formylkynurenine <=> 5-Hydroxykynurenine. 5-Hydroxy-N-formylkynurenine + H2O <=> 5-Hydroxykynurenine + Formate (R04911, EC 3.5.1.9). Catalysed by arylformamidase: KFase.
3-Methoxy-4-hydroxyphenylglycolaldehyde <=> 3-Methoxy-4-hydroxymandelate. 3-Methoxy-4-hydroxyphenylglycolaldehyde + NAD+ + H2O <=> 3-Methoxy-4-hydroxymandelate + NADH + H+ (R04891, EC 1.2.1.5). Catalysed by aldehyde dehydrogenase (NAD(P)+): Aldh-III.
3-Methoxy-4-hydroxyphenylglycolaldehyde <=> 3-Methoxy-4-hydroxymandelate. 3-Methoxy-4-hydroxyphenylglycolaldehyde + NADP+ + H2O <=> 3-Methoxy-4-hydroxymandelate + NADPH + H+ (R04892, EC 1.2.1.5). Catalysed by aldehyde dehydrogenase (NAD(P)+): Aldh-III.
3,4-Dihydroxymandelaldehyde <=> 3,4-Dihydroxyphenylethyleneglycol. 3,4-Dihydroxyphenylethyleneglycol + NAD+ <=> 3,4-Dihydroxymandelaldehyde + NADH + H+ (R04880, EC 1.1.1.1). Catalysed by S-(hydroxymethyl)glutathione dehydrogenase / alcohol dehydrogenase: Fdh.
3,4-Dihydroxymandelaldehyde <=> 3,4-Dihydroxymandelate. 3,4-Dihydroxymandelaldehyde + NAD+ + H2O <=> 3,4-Dihydroxymandelate + NADH + H+ (R04882, EC 1.2.1.5). Catalysed by aldehyde dehydrogenase (NAD(P)+): Aldh-III.
3,4-Dihydroxymandelaldehyde <=> 3,4-Dihydroxymandelate. 3,4-Dihydroxymandelaldehyde + NADP+ + H2O <=> 3,4-Dihydroxymandelate + NADPH + H+ (R04883, EC 1.2.1.5). Catalysed by aldehyde dehydrogenase (NAD(P)+): Aldh-III.
